One subsystem of 29347.0 (lanl/friendlyNets), a genome-scale metabolic model of [Clostridium] scindens: 4 reactions and 19 genes.
The model file names no subsystems; reactions are grouped by the subsystem or pathway that their identifiers have in BiGG, VMH, KEGG or MetaCyc, so a group may be only a fragment of its pathway.

1. acetaldehyde:NAD+ oxidoreductase (CoA-acetylating), EC 1.2.1.10
   Acetaldehyde + NAD + CoA <-> NADH + Acetyl-CoA + H+  (cytosol)
   Genes: QYX26448.1 or QYX27466.1 or QYX26448.1 or QYX26940.1 or QYX27462.1 or QYX27878.1 or QYX27503.1 or QYX27409.1 or QYX26936.1 or QYX26301.1 or QYX25664.1 or QYX27410.1 or QYX28945.1

2. 2-Hydroxy-6-oxonona-2,4-diene-1,9-dioate succinylhydrolase, EC 3.7.1.-, 3.7.1.14
   2-Hydroxy-6-oxonona-2,4-diene-1,9-dioate + H2O -> Oxopent-4-enoate + Succinate + H+  (cytosol)
   Genes: QYX27332.1

3. 2-hydroxy-6-ketononotrienedioate hydrolase, EC 3.7.1.-, 3.7.1.14
   2-Hydroxy-6-ketononatrienedioate + H2O -> H+ + Fumarate + Oxopent-4-enoate  (cytosol)
   Genes: QYX27332.1

4. L-Phenylalanine:2-oxoglutarate aminotransferase, EC 2.6.1.1, 2.6.1.5, 2.6.1.57
   2-Oxoglutarate + L-Phenylalanine <-> L-Glutamate + Phenylpyruvate  (cytosol)
   Genes: QYX27315.1 or QYX28202.1 or QYX28201.1 or QYX28201.1 or QYX26155.1 or QYX25529.1 or QYX25692.1

Subsystem: Phenylalanine metabolism